Gut microbiome atlas model msp_0301: Fatty acid biosynthesis
Organism: Faecalibacterium prausnitzii 1 (metagenomic species pangenome msp_0301)
32 reactions.
The model file names no subsystems; reactions are grouped by the subsystem or pathway that their identifiers have in BiGG, VMH, KEGG or MetaCyc, so a group may be only a fragment of its pathway.

reaction | equation | compartment | EC | gene rule | PMID
rxn00533: Acetyl-CoA:carbon-dioxide ligase (ADP-forming) | ATP + Acetyl-CoA + H2CO3 <=> ADP + Phosphate + H+ + Malonyl-CoA | cytosol | 6.4.1.2 | - | -
rxn05465: malonyl-ACP:[acyl-carrier-protein] transferase | Malonyl-CoA + ACP <=> CoA + Malonyl-acyl-carrierprotein- | cytosol | 2.3.1.0, 2.3.1.39, 2.3.1.85, 2.3.1.86 | - | -
rxn05343: Octanoyl-[acyl-carrier protein]:malonyl-[acyl-carrier-protein] | H+ + Octanoyl-ACP + Malonyl-acyl-carrierprotein- => CO2 + 3-oxodecanoyl-acp + ACP | cytosol | 2.3.1.41, 2.3.1.85, 2.3.1.86, 2.3.1.179, 2.3.1.180 | - | -
rxn05338: (3R)-3-Hydroxydecanoyl-[acyl-carrier-protein]:NADP+ oxidoreductase | NADPH + H+ + 3-oxodecanoyl-acp => NADP + (R)-3-Hydroxydecanoyl-[acyl-carrier protein] | cytosol | 1.1.1.100, 2.3.1.85, 2.3.1.86 | - | -
rxn05344: Tetradecanoyl-[acyl-carrier protein]:malonyl-[acyl-carrier-protein] | H+ + Myristoyl-ACP + Malonyl-acyl-carrierprotein- => CO2 + 3-oxohexadecanoyl-acp + ACP | cytosol | 2.3.1.41, 2.3.1.85, 2.3.1.86, 2.3.1.179, 2.3.1.180 | - | -
rxn05336: (3R)-3-Hydroxypalmitoyl-[acyl-carrier-protein]:NADP+ oxidoreductase | NADPH + H+ + 3-oxohexadecanoyl-acp => NADP + R-3-hydroxypalmitoyl-acyl-carrierprotein- | cytosol | 1.1.1.100, 2.3.1.85, 2.3.1.86 | - | -
rxn05345: dodecanoyl-[acyl-carrier-protein]:malonyl-[acyl-carrier-protein] | H+ + Dodecanoyl-ACP + Malonyl-acyl-carrierprotein- => CO2 + 3-oxotetradecanoyl-acp + ACP | cytosol | 2.3.1.41, 2.3.1.85, 2.3.1.86, 2.3.1.179, 2.3.1.180 | - | -
rxn05342: (3R)-3-Hydroxytetradecanoyl-[acyl-carrier-protein]:NADP+ | NADPH + H+ + 3-oxotetradecanoyl-acp => NADP + HMA | cytosol | 1.1.1.100, 2.3.1.85, 2.3.1.86 | - | -
rxn05346: butyryl-[acyl-carrier protein]:malonyl-[acyl-carrier-protein] | H+ + Butyryl-ACP + Malonyl-acyl-carrierprotein- => CO2 + 3-Oxohexanoyl-[acp] + ACP | cytosol | 2.3.1.41, 2.3.1.85, 2.3.1.86, 2.3.1.179, 2.3.1.180 | - | -
rxn05337: (3R)-3-Hydroxyhexanoyl-[acyl-carrier-protein]:NADP+ oxidoreductase | NADPH + H+ + 3-Oxohexanoyl-[acp] => NADP + D-3-Hydroxyhexanoyl-[acp] | cytosol | 1.1.1.100, 2.3.1.85, 2.3.1.86 | - | -
rxn05347: Acyl-[acyl-carrier-protein]:malonyl-[acyl-carrier-protein] | H+ + Malonyl-acyl-carrierprotein- + Acetyl-ACP => CO2 + Acetoacetyl-ACP + ACP | cytosol | 2.3.1.41, 2.3.1.85, 2.3.1.86, 2.3.1.179, 2.3.1.180 | - | -
rxn05339: (3R)-3-Hydroxybutanoyl-[acyl-carrier protein]:NADP+ oxidoreductase | NADP + (R)-3-Hydroxybutanoyl-[acyl-carrier protein] <=> NADPH + H+ + Acetoacetyl-ACP | cytosol | 1.1.1.100, 2.3.1.85, 2.3.1.86 | - | -
rxn05348: Decanoyl-[acyl-carrier protein]:malonyl-[acyl-carrier-protein] | H+ + Decanoyl-ACP + Malonyl-acyl-carrierprotein- => CO2 + 3-oxododecanoyl-acp + ACP | cytosol | 2.3.1.41, 2.3.1.85, 2.3.1.86, 2.3.1.179, 2.3.1.180 | - | -
rxn05340: (3R)-3-Hydroxydodecanoyl-[acyl-carrier-protein]:NADP+ oxidoreductase | NADPH + H+ + 3-oxododecanoyl-acp => NADP + D-3-Hydroxydodecanoyl-[acp] | cytosol | 1.1.1.100, 2.3.1.85, 2.3.1.86 | - | -
rxn05350: hexanoyl-[acyl-carrier protein]:malonyl-[acyl-carrier-protein] | H+ + Hexanoyl-ACP + Malonyl-acyl-carrierprotein- => CO2 + 3-oxooctanoyl-acp + ACP | cytosol | 2.3.1.41, 2.3.1.85, 2.3.1.86, 2.3.1.179, 2.3.1.180 | - | -
rxn05341: (3R)-3-Hydroxyoctanoyl-[acyl-carrier-protein]:NADP+ oxidoreductase | NADPH + H+ + 3-oxooctanoyl-acp => NADP + (R)-3-Hydroxyoctanoyl-[acyl-carrier protein] | cytosol | 1.1.1.100, 2.3.1.85, 2.3.1.86 | - | -
rxn05322: Butyryl-[acyl-carrier protein]:malonyl-CoA | NADH + H+ + But-2-enoyl-[acyl-carrier protein] => NAD + Butyryl-ACP | cytosol | 1.3.1.9, 2.3.1.86 | - | -
rxn05323: Tetradecanoyl-[acyl-carrier protein]:malonyl-CoA | NADH + H+ + (2E)-Tetradecenoyl-[acp] => NAD + Myristoyl-ACP | cytosol | 1.3.1.9, 2.3.1.86 | - | -
rxn08434: fatty-acyl-ACP hydrolase | H2O + Myristoyl-ACP => H+ + Myristic acid + ACP | cytosol | 3.1.2.14 | - | -
rxn05324: Dodecanoyl-[acyl-carrier protein]:malonyl-CoA | NADH + H+ + (2E)-Dodecenoyl-[acp] => NAD + Dodecanoyl-ACP | cytosol | 1.3.1.9, 2.3.1.86 | - | -
rxn06556: Dodecanoyl-[acyl-carrier-protein] hydrolase | H2O + Dodecanoyl-ACP => H+ + ddca + ACP | cytosol | 3.1.2.21, 3.1.2.14 | - | -
rxn05325: Octanoyl-[acyl-carrier protein]:malonyl-CoA | NADH + H+ + (2E)-Octenoyl-[acp] => NAD + Octanoyl-ACP | cytosol | 1.3.1.9, 2.3.1.86 | - | -
rxn08438: fatty-acyl-ACP hydrolase | H2O + Octanoyl-ACP => H+ + octanoate + ACP | cytosol | 3.1.2.14, 3.1.2.- | - | -
rxn05326: Hexanoyl-[acyl-carrier protein]:malonyl-CoA | NADH + H+ + (2E)-Hexenoyl-[acp] => NAD + Hexanoyl-ACP | cytosol | 1.3.1.9, 2.3.1.86 | - | -
rxn05327: Decanoyl-[acyl-carrier protein]:malonyl-CoA | NADH + H+ + (2E)-Decenoyl-[acp] => NAD + Decanoyl-ACP | cytosol | 1.3.1.9, 2.3.1.86 | - | -
rxn08433: fatty-acyl-ACP hydrolase | H2O + Decanoyl-ACP => H+ + Decanoate + ACP | cytosol | 3.1.2.14, 3.1.2.- | - | -
rxn05328: Hexadecanoyl-[acyl-carrier protein]:malonyl-CoA | NADH + H+ + (2E)-Hexadecenoyl-[acp] => NAD + hexadecanoyl-acp | cytosol | 1.3.1.9, 2.3.1.86 | - | -
rxn06033: Oleoyl-[acyl-carrier-protein] hydrolase | H2O + hexadecanoyl-acp => H+ + Palmitate + ACP | cytosol | 2.3.1.85, 3.1.2.14 | - | -
rxn00947: Palmitate:CoA ligase (AMP-forming) | ATP + CoA + H+ + Palmitate => PPi + AMP + Palmitoyl-CoA | cytosol | 6.2.1.3 | - | -
rxn07577: 3oxoacyl-acp reductase (c18:0) | NADPH + H+ + 3-Oxostearoyl-[acp] => NADP + 3-Hydroxystearoyl-[acp] | cytosol | 1.1.1.100 | - | -
rxn07579 | NADH + H+ + (2E)-Octadecenoyl-[acp] => NAD + Stearoyl-[acyl-carrier protein] | cytosol | 1.3.1.- | - | -
rxn09456: fatty-acyl-ACP hydrolase | H2O + Octadecanoyl-ACP => H+ + ocdca + ACP | cytosol | 3.1.2.14 | - | -